Sphingolipid metabolism in Enterococcus faecalis CH188
Subsystem of AGORA2 Enterococcus faecalis CH188, a genome-scale metabolic model of Enterococcus faecalis CH188, version 2.01. It holds 6 reactions and 11 genes.

1. N-Acetyl-D-galactosaminyl-(N-acetylneuraminyl)-D-galactosyl-D-glucosylceramide Hydrolase
   N-Acetyl-D-galactosaminyl-1,4-beta-N-acetylneuraminyl-2,3-alpha-D- galactosyl-1,4-beta-D-glucosylceramide + H2O ⇌ N-acetylneuraminate + GA2  (cytosol)
   Genes: EFNG_RS15060 or EFNG_RS10430 or EFNG_RS10455 or EFNG_RS09275 or EFNG_RS11835 or WP_002388949.1

2. (N-Acetylneuraminyl)-D-galactosyl-D-glucosylceramide hydrolase
   beta-D-Galactosyl-1,4-beta-D-glucosylceramide + N-acetylneuraminate ⇌ alpha-N-acetylneuraminosyl-(2->3)-beta-D-galactosyl-(1->4)-beta-D-glucosylceramide(1-) + H2O  (cytosol)
   Genes: WP_002388949.1 or EFNG_RS11835 or EFNG_RS09275 or EFNG_RS10455 or EFNG_RS10430 or EFNG_RS15060

3. beta-D-Galactosyl-1,4-beta-D-glucosylceramide galactohydrolase
   beta-D-Galactosyl-1,4-beta-D-glucosylceramide + H2O ⇌ D-Galactose + D-glucosyl-N-acylsphingosine  (cytosol)
   Genes: EFNG_RS12790 or WP_002297670.1 or WP_002380382.1

4. beta-D-Galactosyl-1,4-beta-D-glucosylceramide galactohydrolase
   beta-D-Galactosyl-1,4-beta-D-glucosylceramide + H2O ⇌ beta D-Galactose + D-glucosyl-N-acylsphingosine  (cytosol)
   Genes: WP_002380382.1 or WP_002297670.1 or EFNG_RS12790

5. Sphingomyelin Phosphodiesterase, EC 3.1.4.12
   H2O + sphingomyelin betaine → choline phosphate(1-) + N-acylsphingosine + H+  (cytosol)
   Genes: WP_002380858.1 or EFNG_RS17865

6. Sialidase, Cytosol (Neu2)
   N-acetylneuraminosyl-D-galactosyl-N-acetyl-D-galactosaminyl-(N-acetylneuraminosyl)-D-galactosyl-D-glucosylceramide dianion + H2O → N-acetylneuraminate + ganglioside GM1  (cytosol)
   Genes: EFNG_RS10430 or EFNG_RS15060 or EFNG_RS10455 or EFNG_RS09275 or WP_002388949.1 or EFNG_RS11835

Genes: EFNG_RS15060, EFNG_RS10430, EFNG_RS10455, EFNG_RS09275, EFNG_RS11835, WP_002388949.1, EFNG_RS12790, WP_002297670.1, WP_002380382.1, WP_002380858.1, EFNG_RS17865